SRR9220007.asm1 (Gibbons-Lab/2021_microbiome_course_data): Lipid Metabolism
Organism: an organism or community that the file does not name
8 reactions and 4 genes.
The model file names no subsystems; reactions are grouped by the subsystem or pathway that their identifiers have in BiGG, VMH, KEGG or MetaCyc, so a group may be only a fragment of its pathway.

- Dihydroxyacetone phosphate + H2O => Dihydroxyacetone + Phosphate in the cytosol. Alkaline phosphatase, encoded by k141_4_20.
- D-Glucarate [extracellular space] <=> D-Glucarate [cytosol]. Transport by Glut-5 Transporter into Extracellular Space, no gene assigned.
- ATP + (R)-Glycerate => 3-Phospho-D-glycerate + ADP + H+ in the cytosol. Glycerate kinase, encoded by k141_13_35.
- Sn-Glycero-3-phosphocholine + H2O => Choline + Glycerol 3-phosphate + H+ in the extracellular space. Glycerophosphodiester phosphodiesterase (Glycerophosphocholine), encoded by k141_22_182.
- Glycerophosphoglycerol + H2O => Glycerol 3-phosphate + Glycerol + H+ in the extracellular space. Glycerophosphodiester phosphodiesterase (Glycerophosphoethanolamine), encoded by k141_22_182.
- Glycerophosphoserine + H2O => Glycerol 3-phosphate + H+ + L-Serine in the extracellular space. Glycerophosphodiester phosphodiesterase (Glycerophosphoserine), encoded by k141_22_182.
- Glycerophosphoglycerol [extracellular space] + H2O [cytosol] => Glycerol 3-phosphate [cytosol] + Glycerol [cytosol] + H+ [cytosol]. Glycerophosphodiester phosphodiesterase (Glycerophosphoglycerol), encoded by k141_22_182.
- H2O + Nicotinamide adenine dinucleotide <=> AMP + NMN + 2 H+ in the cytosol. NAD diphosphatase, peroxisomal, encoded by k141_26_221.

Genes: k141_4_20, k141_13_35, k141_22_182, k141_26_221